Penicillin and cephalosporin biosynthesis in Mycobacterium marinum (strain ATCC BAA-535 / M)
Subsystem of Path2Models BMID000000140869, a genome-scale metabolic model of Mycobacterium marinum (strain ATCC BAA-535 / M). It holds 2 reactions and 4 genes.
The model assigns no subsystems; reactions are grouped by the KEGG pathway of their KEGG reaction, so a group may be only a fragment of its pathway. Arrows are two-way because the pipeline did not curate directions.

1. cephalosporin C:oxygen oxidoreductase (deaminating) (MNXR10221_i), EC 1.4.3.3
   NH4(+) + hydrogen peroxide + (7R)-7-(5-carboxy-5-oxopentanamido)cephalosporanate(2-) <=> cephalosporin C(1-) + H2O + dioxygen  (intracellular)
   Genes: MMAR_2477 or MMAR_2801

2. Penicillin hydrolase (MNXR60099_i), EC 3.5.2.6
   H2O + penicillin <=> penicilloic acid  (intracellular)
   Genes: MMAR_1674 or MMAR_3050

Genes: MMAR_2477, MMAR_2801, MMAR_1674, MMAR_3050